One subsystem of model_Bpertussis_diamond_auto (BioSystemsUM/merlinv4_paper), a genome-scale metabolic model of an organism or community that the file does not name: 13 reactions and 12 genes.

- 2 H2O + ATP + 5-Oxoproline <-> L-Glutamate + ADP + Orthophosphate in the inside. ATP + 5-Oxoproline + 2 H2O <=> ADP + Orthophosphate + L-Glutamate (EC 3.5.2.9), encoded by BP1895 or BP0151 or BP0152.
- L-Glutamate + ATP + L-Cysteine <-> ADP + gamma-L-Glutamyl-L-cysteine + Orthophosphate in the inside. ATP + L-Glutamate + L-Cysteine <=> ADP + Orthophosphate + gamma-L-Glutamyl-L-cysteine (EC 6.3.2.2), encoded by BP0598.
- Glycine + ATP + gamma-L-Glutamyl-L-cysteine <-> ADP + Orthophosphate + Glutathione in the inside. ATP + gamma-L-Glutamyl-L-cysteine + Glycine <=> ADP + Orthophosphate + Glutathione (EC 6.3.2.3), encoded by BP1499.
- ROOH + 2 Glutathione <-> Glutathione disulfide + H2O + ROH in the inside. 2 Glutathione + ROOH <=> Glutathione disulfide + H2O + ROH (EC 1.11.1.27), encoded by BP0965.
- RX + Glutathione <-> R-S-Glutathione + Halide in the inside. RX + Glutathione <=> Halide + R-S-Glutathione (EC 2.5.1.18), encoded by BP0075.
- H2O + R-S-Glutathione <-> L-Glutamate + R-S-Cysteinylglycine in the inside. R-S-Glutathione + H2O <=> R-S-Cysteinylglycine + L-Glutamate (EC 2.3.2.2), encoded by BP0252.
- H2O + Glutathione <-> L-Glutamate + Cys-Gly in the inside. Glutathione + H2O <=> Cys-Gly + L-Glutamate (EC 3.4.19.13), encoded by BP0252.
- H2O + Cys-Gly <-> Glycine + L-Cysteine in the inside. Cys-Gly + H2O <=> L-Cysteine + Glycine (EC 3.4.11.2, 3.4.11.1, 3.4.11.23), encoded by BP2421 or BP0869.
- Trypanothione + Dehydroascorbate <-> Trypanothione disulfide + Ascorbate in the inside. Trypanothione + Dehydroascorbate <=> Trypanothione disulfide + Ascorbate, no gene assigned.
- Trypanothione + Tryparedoxin disulfide <-> Trypanothione disulfide + Tryparedoxin in the inside. Trypanothione + Tryparedoxin disulfide <=> Trypanothione disulfide + Tryparedoxin, no gene assigned.
- NADP+ + Isocitrate <-> H+ + NADPH + 2-Oxoglutarate + CO2 in the inside. Isocitrate + NADP+ <=> 2-Oxoglutarate + CO2 + NADPH + H+ (EC 1.1.1.42), encoded by BP2488.
- S-Adenosylmethioninamine + Cadaverine <-> 5'-Methylthioadenosine + Aminopropylcadaverine in the inside. S-Adenosylmethioninamine + Cadaverine <=> 5'-Methylthioadenosine + Aminopropylcadaverine (EC 2.5.1.16), encoded by BP2060.
- Putrescine + S-Adenosylmethioninamine <-> 5'-Methylthioadenosine + Spermidine in the inside. S-Adenosylmethioninamine + Putrescine <=> 5'-Methylthioadenosine + Spermidine (EC 2.5.1.16), encoded by BP2060.

Genes: BP1895, BP0151, BP0152, BP2421, BP0869, BP2488, BP0965, BP0075, BP1499, BP0598, BP2060, BP0252

Subsystem: Glutathione metabolism